One subsystem of Model Exported from COBRA Toolbox (emilpaulitz/PCM), a genome-scale metabolic model of an organism or community that the file does not name: 502 reactions and 93 genes (part 12 of 19).

reaction | equation | compartment | EC | gene rule | PMID
photosystem II | 2 H2O, water [chloroplast] + 4 H+, proton [chloroplast] + 4 Photon [chloroplast] + 2 Plastoquinone-9 [chloroplast] + 0.00585607 prot_G00237 [chloroplast] + 0.0043989 prot_G00266 [chloroplast] + 0.00847227 prot_G00352 [chloroplast] + 0.00840804 prot_G00479 [chloroplast] + 0.00411388 prot_G00580 [chloroplast] + 0.00354605 prot_G00643 [chloroplast] + 0.00334461 prot_G00708 [chloroplast] + 0.0106049 prot_G00787 [chloroplast] + 0.00747528 prot_G00957 [chloroplast] + 0.0033811 prot_G01591 [chloroplast] + 0.011988 prot_G01631 [chloroplast] + 0.0115804 prot_G01647 [chloroplast] + 0.0170967 prot_G01648 [chloroplast] + 0.0118793 prot_G01658 [chloroplast] + 0.00342562 prot_P56779 [chloroplast] + 0.00150243 prot_P56781 [chloroplast] + 0.0025454 prot_P56782 [chloroplast] + 0.00239724 prot_P56790 [chloroplast] + 0.00163125 prot_P60129 [chloroplast] + 0.00139477 prot_P61839 [chloroplast] + 0.00161446 prot_P62095 [chloroplast] + 0.00152104 prot_P62100 [chloroplast] + 0.00138054 prot_P62109 [chloroplast] + 0.00172321 prot_P62113 [chloroplast] → O2, oxygen [chloroplast] + 4 H+, proton [thylakoidLumen] + 2 Plastoquinol-9 [chloroplast] | several | 1.10.3.9 | ATTul_0_CG10040 and ATTul_0_CG10090 and ATTul_0_CG10100 and ATTul_0_CG10590 and ATTul_0_CG10600 and ATTul_0_1G42870 and ATTul_0_1G60580 and ATTul_0_1G71310 and ATTul_0_2G14110 and ATTul_0_2G29660 and ATTul_0_2G29840 and ATTul_0_3G30210 and ATTul_0_3G45920 and ATTul_0_4G15100 and AtCg00070 and AtCg00080 and AtCg00220 and AtCg00300 and AtCg00550 and AtCg00560 and AtCg00570 and AtCg00580 and AtCg00690 and AtCg00700 | -
photosystem II | 2 H2O, water [chloroplast] + 4 H+, proton [chloroplast] + 4 Photon [chloroplast] + 2 Plastoquinone-9 [chloroplast] + 0.00585607 prot_G00237 [chloroplast] + 0.0043989 prot_G00266 [chloroplast] + 0.00847227 prot_G00352 [chloroplast] + 0.00840804 prot_G00479 [chloroplast] + 0.00411388 prot_G00580 [chloroplast] + 0.00354605 prot_G00643 [chloroplast] + 0.00334461 prot_G00708 [chloroplast] + 0.0106049 prot_G00787 [chloroplast] + 0.00747528 prot_G00957 [chloroplast] + 0.0254697 prot_G01577 [chloroplast] + 0.0033811 prot_G01591 [chloroplast] + 0.011988 prot_G01631 [chloroplast] + 0.00878283 prot_G01652 [chloroplast] + 0.0118793 prot_G01658 [chloroplast] + 0.00342562 prot_P56779 [chloroplast] + 0.00150243 prot_P56781 [chloroplast] + 0.0025454 prot_P56782 [chloroplast] + 0.00239724 prot_P56790 [chloroplast] + 0.00163125 prot_P60129 [chloroplast] + 0.00139477 prot_P61839 [chloroplast] + 0.00161446 prot_P62095 [chloroplast] + 0.00152104 prot_P62100 [chloroplast] + 0.00138054 prot_P62109 [chloroplast] + 0.00172321 prot_P62113 [chloroplast] → O2, oxygen [chloroplast] + 4 H+, proton [thylakoidLumen] + 2 Plastoquinol-9 [chloroplast] | several | 1.10.3.9 | ATTul_0_CG10040 and ATTul_0_CG10090 and ATTul_0_CG10180 and ATTul_0_CG10500 and ATTul_0_CG10600 and ATTul_0_1G42870 and ATTul_0_1G60580 and ATTul_0_1G71310 and ATTul_0_2G14110 and ATTul_0_2G29660 and ATTul_0_2G29840 and ATTul_0_3G30210 and ATTul_0_3G45920 and ATTul_0_4G15100 and AtCg00070 and AtCg00080 and AtCg00220 and AtCg00300 and AtCg00550 and AtCg00560 and AtCg00570 and AtCg00580 and AtCg00690 and AtCg00700 | -
photosystem II | 2 H2O, water [chloroplast] + 4 H+, proton [chloroplast] + 4 Photon [chloroplast] + 2 Plastoquinone-9 [chloroplast] + 0.00585607 prot_G00237 [chloroplast] + 0.0043989 prot_G00266 [chloroplast] + 0.00847227 prot_G00352 [chloroplast] + 0.00840804 prot_G00479 [chloroplast] + 0.00411388 prot_G00580 [chloroplast] + 0.00354605 prot_G00643 [chloroplast] + 0.00334461 prot_G00708 [chloroplast] + 0.0106049 prot_G00787 [chloroplast] + 0.00747528 prot_G00957 [chloroplast] + 0.011988 prot_G01631 [chloroplast] + 0.0033811 prot_G01646 [chloroplast] + 0.0115804 prot_G01647 [chloroplast] + 0.00878283 prot_G01652 [chloroplast] + 0.0118793 prot_G01658 [chloroplast] + 0.00342562 prot_P56779 [chloroplast] + 0.00150243 prot_P56781 [chloroplast] + 0.0025454 prot_P56782 [chloroplast] + 0.00239724 prot_P56790 [chloroplast] + 0.00163125 prot_P60129 [chloroplast] + 0.00139477 prot_P61839 [chloroplast] + 0.00161446 prot_P62095 [chloroplast] + 0.00152104 prot_P62100 [chloroplast] + 0.00138054 prot_P62109 [chloroplast] + 0.00172321 prot_P62113 [chloroplast] → O2, oxygen [chloroplast] + 4 H+, proton [thylakoidLumen] + 2 Plastoquinol-9 [chloroplast] | several | 1.10.3.9 | ATTul_0_CG10040 and ATTul_0_CG10090 and ATTul_0_CG10100 and ATTul_0_CG10500 and ATTul_0_CG10670 and ATTul_0_1G42870 and ATTul_0_1G60580 and ATTul_0_1G71310 and ATTul_0_2G14110 and ATTul_0_2G29660 and ATTul_0_2G29840 and ATTul_0_3G30210 and ATTul_0_3G45920 and ATTul_0_4G15100 and AtCg00070 and AtCg00080 and AtCg00220 and AtCg00300 and AtCg00550 and AtCg00560 and AtCg00570 and AtCg00580 and AtCg00690 and AtCg00700 | -
photosystem II | 2 H2O, water [chloroplast] + 4 H+, proton [chloroplast] + 4 Photon [chloroplast] + 2 Plastoquinone-9 [chloroplast] + 0.00585607 prot_G00237 [chloroplast] + 0.0043989 prot_G00266 [chloroplast] + 0.00847227 prot_G00352 [chloroplast] + 0.00840804 prot_G00479 [chloroplast] + 0.00411388 prot_G00580 [chloroplast] + 0.00354605 prot_G00643 [chloroplast] + 0.00334461 prot_G00708 [chloroplast] + 0.0106049 prot_G00787 [chloroplast] + 0.00747528 prot_G00957 [chloroplast] + 0.0033811 prot_G01591 [chloroplast] + 0.011988 prot_G01631 [chloroplast] + 0.0115804 prot_G01647 [chloroplast] + 0.00878283 prot_G01652 [chloroplast] + 0.0118793 prot_G01658 [chloroplast] + 0.00342562 prot_P56779 [chloroplast] + 0.00150243 prot_P56781 [chloroplast] + 0.0025454 prot_P56782 [chloroplast] + 0.00239724 prot_P56790 [chloroplast] + 0.00163125 prot_P60129 [chloroplast] + 0.00139477 prot_P61839 [chloroplast] + 0.00161446 prot_P62095 [chloroplast] + 0.00152104 prot_P62100 [chloroplast] + 0.00138054 prot_P62109 [chloroplast] + 0.00172321 prot_P62113 [chloroplast] → O2, oxygen [chloroplast] + 4 H+, proton [thylakoidLumen] + 2 Plastoquinol-9 [chloroplast] | several | 1.10.3.9 | ATTul_0_CG10040 and ATTul_0_CG10090 and ATTul_0_CG10100 and ATTul_0_CG10500 and ATTul_0_CG10600 and ATTul_0_1G42870 and ATTul_0_1G60580 and ATTul_0_1G71310 and ATTul_0_2G14110 and ATTul_0_2G29660 and ATTul_0_2G29840 and ATTul_0_3G30210 and ATTul_0_3G45920 and ATTul_0_4G15100 and AtCg00070 and AtCg00080 and AtCg00220 and AtCg00300 and AtCg00550 and AtCg00560 and AtCg00570 and AtCg00580 and AtCg00690 and AtCg00700 | -
photosystem II | 2 H2O, water [chloroplast] + 4 H+, proton [chloroplast] + 4 Photon [chloroplast] + 2 Plastoquinone-9 [chloroplast] + 0.00585607 prot_G00237 [chloroplast] + 0.0043989 prot_G00266 [chloroplast] + 0.00847227 prot_G00352 [chloroplast] + 0.00851752 prot_G00360 [chloroplast] + 0.00411388 prot_G00580 [chloroplast] + 0.00354605 prot_G00643 [chloroplast] + 0.00334461 prot_G00708 [chloroplast] + 0.0106049 prot_G00787 [chloroplast] + 0.00721216 prot_G01189 [chloroplast] + 0.0118793 prot_G01579 [chloroplast] + 0.0254697 prot_G01604 [chloroplast] + 0.011988 prot_G01631 [chloroplast] + 0.0033811 prot_G01646 [chloroplast] + 0.0170967 prot_G01665 [chloroplast] + 0.00342562 prot_P56779 [chloroplast] + 0.00150243 prot_P56781 [chloroplast] + 0.0025454 prot_P56782 [chloroplast] + 0.00239724 prot_P56790 [chloroplast] + 0.00163125 prot_P60129 [chloroplast] + 0.00139477 prot_P61839 [chloroplast] + 0.00161446 prot_P62095 [chloroplast] + 0.00152104 prot_P62100 [chloroplast] + 0.00138054 prot_P62109 [chloroplast] + 0.00172321 prot_P62113 [chloroplast] → O2, oxygen [chloroplast] + 4 H+, proton [thylakoidLumen] + 2 Plastoquinol-9 [chloroplast] | several | 1.10.3.9 | ATTul_0_CG10090 and ATTul_0_CG10360 and ATTul_0_CG10660 and ATTul_0_CG10670 and ATTul_0_CG10850 and ATTul_0_1G15560 and ATTul_0_1G42870 and ATTul_0_1G60580 and ATTul_0_1G71310 and ATTul_0_2G14110 and ATTul_0_2G29660 and ATTul_0_3G30210 and ATTul_0_3G45920 and ATTul_0_4G28750 and AtCg00070 and AtCg00080 and AtCg00220 and AtCg00300 and AtCg00550 and AtCg00560 and AtCg00570 and AtCg00580 and AtCg00690 and AtCg00700 | -
photosystem II | 2 H2O, water [chloroplast] + 4 H+, proton [chloroplast] + 4 Photon [chloroplast] + 2 Plastoquinone-9 [chloroplast] + 0.00585607 prot_G00237 [chloroplast] + 0.0043989 prot_G00266 [chloroplast] + 0.00847227 prot_G00352 [chloroplast] + 0.00851752 prot_G00360 [chloroplast] + 0.00411388 prot_G00580 [chloroplast] + 0.00354605 prot_G00643 [chloroplast] + 0.00334461 prot_G00708 [chloroplast] + 0.0106049 prot_G00787 [chloroplast] + 0.00721216 prot_G01189 [chloroplast] + 0.0118793 prot_G01579 [chloroplast] + 0.0033811 prot_G01591 [chloroplast] + 0.0254697 prot_G01604 [chloroplast] + 0.011988 prot_G01631 [chloroplast] + 0.0170967 prot_G01665 [chloroplast] + 0.00342562 prot_P56779 [chloroplast] + 0.00150243 prot_P56781 [chloroplast] + 0.0025454 prot_P56782 [chloroplast] + 0.00239724 prot_P56790 [chloroplast] + 0.00163125 prot_P60129 [chloroplast] + 0.00139477 prot_P61839 [chloroplast] + 0.00161446 prot_P62095 [chloroplast] + 0.00152104 prot_P62100 [chloroplast] + 0.00138054 prot_P62109 [chloroplast] + 0.00172321 prot_P62113 [chloroplast] → O2, oxygen [chloroplast] + 4 H+, proton [thylakoidLumen] + 2 Plastoquinol-9 [chloroplast] | several | 1.10.3.9 | ATTul_0_CG10090 and ATTul_0_CG10360 and ATTul_0_CG10600 and ATTul_0_CG10660 and ATTul_0_CG10850 and ATTul_0_1G15560 and ATTul_0_1G42870 and ATTul_0_1G60580 and ATTul_0_1G71310 and ATTul_0_2G14110 and ATTul_0_2G29660 and ATTul_0_3G30210 and ATTul_0_3G45920 and ATTul_0_4G28750 and AtCg00070 and AtCg00080 and AtCg00220 and AtCg00300 and AtCg00550 and AtCg00560 and AtCg00570 and AtCg00580 and AtCg00690 and AtCg00700 | -
photosystem II | 2 H2O, water [chloroplast] + 4 H+, proton [chloroplast] + 4 Photon [chloroplast] + 2 Plastoquinone-9 [chloroplast] + 0.00585607 prot_G00237 [chloroplast] + 0.0043989 prot_G00266 [chloroplast] + 0.00847227 prot_G00352 [chloroplast] + 0.00840804 prot_G00479 [chloroplast] + 0.00411388 prot_G00580 [chloroplast] + 0.00354605 prot_G00643 [chloroplast] + 0.00334461 prot_G00708 [chloroplast] + 0.00721216 prot_G01189 [chloroplast] + 0.0106338 prot_G01275 [chloroplast] + 0.0254697 prot_G01604 [chloroplast] + 0.011988 prot_G01631 [chloroplast] + 0.0033811 prot_G01646 [chloroplast] + 0.00878283 prot_G01652 [chloroplast] + 0.0118793 prot_G01658 [chloroplast] + 0.00342562 prot_P56779 [chloroplast] + 0.00150243 prot_P56781 [chloroplast] + 0.0025454 prot_P56782 [chloroplast] + 0.00239724 prot_P56790 [chloroplast] + 0.00163125 prot_P60129 [chloroplast] + 0.00139477 prot_P61839 [chloroplast] + 0.00161446 prot_P62095 [chloroplast] + 0.00152104 prot_P62100 [chloroplast] + 0.00138054 prot_P62109 [chloroplast] + 0.00172321 prot_P62113 [chloroplast] → O2, oxygen [chloroplast] + 4 H+, proton [thylakoidLumen] + 2 Plastoquinol-9 [chloroplast] | several | 1.10.3.9 | ATTul_0_CG10040 and ATTul_0_CG10090 and ATTul_0_CG10360 and ATTul_0_CG10500 and ATTul_0_CG10670 and ATTul_0_1G42870 and ATTul_0_1G60580 and ATTul_0_1G71310 and ATTul_0_2G14110 and ATTul_0_2G29660 and ATTul_0_2G29840 and ATTul_0_3G30210 and ATTul_0_4G28750 and ATTul_0_5G64820 and AtCg00070 and AtCg00080 and AtCg00220 and AtCg00300 and AtCg00550 and AtCg00560 and AtCg00570 and AtCg00580 and AtCg00690 and AtCg00700 | -
photosystem II | 2 H2O, water [chloroplast] + 4 H+, proton [chloroplast] + 4 Photon [chloroplast] + 2 Plastoquinone-9 [chloroplast] + 0.00585607 prot_G00237 [chloroplast] + 0.0043989 prot_G00266 [chloroplast] + 0.00847227 prot_G00352 [chloroplast] + 0.00851752 prot_G00360 [chloroplast] + 0.00411388 prot_G00580 [chloroplast] + 0.00354605 prot_G00643 [chloroplast] + 0.00334461 prot_G00708 [chloroplast] + 0.0106049 prot_G00787 [chloroplast] + 0.00721216 prot_G01189 [chloroplast] + 0.0118793 prot_G01579 [chloroplast] + 0.0254697 prot_G01604 [chloroplast] + 0.011988 prot_G01631 [chloroplast] + 0.0033811 prot_G01646 [chloroplast] + 0.0170967 prot_G01648 [chloroplast] + 0.00342562 prot_P56779 [chloroplast] + 0.00150243 prot_P56781 [chloroplast] + 0.0025454 prot_P56782 [chloroplast] + 0.00239724 prot_P56790 [chloroplast] + 0.00163125 prot_P60129 [chloroplast] + 0.00139477 prot_P61839 [chloroplast] + 0.00161446 prot_P62095 [chloroplast] + 0.00152104 prot_P62100 [chloroplast] + 0.00138054 prot_P62109 [chloroplast] + 0.00172321 prot_P62113 [chloroplast] → O2, oxygen [chloroplast] + 4 H+, proton [thylakoidLumen] + 2 Plastoquinol-9 [chloroplast] | several | 1.10.3.9 | ATTul_0_CG10090 and ATTul_0_CG10360 and ATTul_0_CG10590 and ATTul_0_CG10670 and ATTul_0_CG10850 and ATTul_0_1G15560 and ATTul_0_1G42870 and ATTul_0_1G60580 and ATTul_0_1G71310 and ATTul_0_2G14110 and ATTul_0_2G29660 and ATTul_0_3G30210 and ATTul_0_3G45920 and ATTul_0_4G28750 and AtCg00070 and AtCg00080 and AtCg00220 and AtCg00300 and AtCg00550 and AtCg00560 and AtCg00570 and AtCg00580 and AtCg00690 and AtCg00700 | -
photosystem II | 2 H2O, water [chloroplast] + 4 H+, proton [chloroplast] + 4 Photon [chloroplast] + 2 Plastoquinone-9 [chloroplast] + 0.00585607 prot_G00237 [chloroplast] + 0.0043989 prot_G00266 [chloroplast] + 0.00847227 prot_G00352 [chloroplast] + 0.00851752 prot_G00360 [chloroplast] + 0.00411388 prot_G00580 [chloroplast] + 0.00354605 prot_G00643 [chloroplast] + 0.00334461 prot_G00708 [chloroplast] + 0.0106049 prot_G00787 [chloroplast] + 0.00721216 prot_G01189 [chloroplast] + 0.0118793 prot_G01579 [chloroplast] + 0.011988 prot_G01631 [chloroplast] + 0.0254697 prot_G01636 [chloroplast] + 0.0033811 prot_G01646 [chloroplast] + 0.0170967 prot_G01665 [chloroplast] + 0.00342562 prot_P56779 [chloroplast] + 0.00150243 prot_P56781 [chloroplast] + 0.0025454 prot_P56782 [chloroplast] + 0.00239724 prot_P56790 [chloroplast] + 0.00163125 prot_P60129 [chloroplast] + 0.00139477 prot_P61839 [chloroplast] + 0.00161446 prot_P62095 [chloroplast] + 0.00152104 prot_P62100 [chloroplast] + 0.00138054 prot_P62109 [chloroplast] + 0.00172321 prot_P62113 [chloroplast] → O2, oxygen [chloroplast] + 4 H+, proton [thylakoidLumen] + 2 Plastoquinol-9 [chloroplast] | several | 1.10.3.9 | ATTul_0_CG10090 and ATTul_0_CG10260 and ATTul_0_CG10660 and ATTul_0_CG10670 and ATTul_0_CG10850 and ATTul_0_1G15560 and ATTul_0_1G42870 and ATTul_0_1G60580 and ATTul_0_1G71310 and ATTul_0_2G14110 and ATTul_0_2G29660 and ATTul_0_3G30210 and ATTul_0_3G45920 and ATTul_0_4G28750 and AtCg00070 and AtCg00080 and AtCg00220 and AtCg00300 and AtCg00550 and AtCg00560 and AtCg00570 and AtCg00580 and AtCg00690 and AtCg00700 | -
photosystem II | 2 H2O, water [chloroplast] + 4 H+, proton [chloroplast] + 4 Photon [chloroplast] + 2 Plastoquinone-9 [chloroplast] + 0.00585607 prot_G00237 [chloroplast] + 0.0043989 prot_G00266 [chloroplast] + 0.00847227 prot_G00352 [chloroplast] + 0.00851752 prot_G00360 [chloroplast] + 0.00411388 prot_G00580 [chloroplast] + 0.00354605 prot_G00643 [chloroplast] + 0.00334461 prot_G00708 [chloroplast] + 0.0106049 prot_G00787 [chloroplast] + 0.00721216 prot_G01189 [chloroplast] + 0.0118793 prot_G01579 [chloroplast] + 0.0033811 prot_G01591 [chloroplast] + 0.0254697 prot_G01604 [chloroplast] + 0.011988 prot_G01631 [chloroplast] + 0.0170967 prot_G01648 [chloroplast] + 0.00342562 prot_P56779 [chloroplast] + 0.00150243 prot_P56781 [chloroplast] + 0.0025454 prot_P56782 [chloroplast] + 0.00239724 prot_P56790 [chloroplast] + 0.00163125 prot_P60129 [chloroplast] + 0.00139477 prot_P61839 [chloroplast] + 0.00161446 prot_P62095 [chloroplast] + 0.00152104 prot_P62100 [chloroplast] + 0.00138054 prot_P62109 [chloroplast] + 0.00172321 prot_P62113 [chloroplast] → O2, oxygen [chloroplast] + 4 H+, proton [thylakoidLumen] + 2 Plastoquinol-9 [chloroplast] | several | 1.10.3.9 | ATTul_0_CG10090 and ATTul_0_CG10360 and ATTul_0_CG10590 and ATTul_0_CG10600 and ATTul_0_CG10850 and ATTul_0_1G15560 and ATTul_0_1G42870 and ATTul_0_1G60580 and ATTul_0_1G71310 and ATTul_0_2G14110 and ATTul_0_2G29660 and ATTul_0_3G30210 and ATTul_0_3G45920 and ATTul_0_4G28750 and AtCg00070 and AtCg00080 and AtCg00220 and AtCg00300 and AtCg00550 and AtCg00560 and AtCg00570 and AtCg00580 and AtCg00690 and AtCg00700 | -
photosystem II | 2 H2O, water [chloroplast] + 4 H+, proton [chloroplast] + 4 Photon [chloroplast] + 2 Plastoquinone-9 [chloroplast] + 0.00585607 prot_G00237 [chloroplast] + 0.0043989 prot_G00266 [chloroplast] + 0.00847227 prot_G00352 [chloroplast] + 0.00851752 prot_G00360 [chloroplast] + 0.00411388 prot_G00580 [chloroplast] + 0.00354605 prot_G00643 [chloroplast] + 0.00334461 prot_G00708 [chloroplast] + 0.0106049 prot_G00787 [chloroplast] + 0.00721216 prot_G01189 [chloroplast] + 0.0118793 prot_G01579 [chloroplast] + 0.0254697 prot_G01604 [chloroplast] + 0.011988 prot_G01631 [chloroplast] + 0.0033811 prot_G01646 [chloroplast] + 0.00878283 prot_G01652 [chloroplast] + 0.00342562 prot_P56779 [chloroplast] + 0.00150243 prot_P56781 [chloroplast] + 0.0025454 prot_P56782 [chloroplast] + 0.00239724 prot_P56790 [chloroplast] + 0.00163125 prot_P60129 [chloroplast] + 0.00139477 prot_P61839 [chloroplast] + 0.00161446 prot_P62095 [chloroplast] + 0.00152104 prot_P62100 [chloroplast] + 0.00138054 prot_P62109 [chloroplast] + 0.00172321 prot_P62113 [chloroplast] → O2, oxygen [chloroplast] + 4 H+, proton [thylakoidLumen] + 2 Plastoquinol-9 [chloroplast] | several | 1.10.3.9 | ATTul_0_CG10090 and ATTul_0_CG10360 and ATTul_0_CG10500 and ATTul_0_CG10670 and ATTul_0_CG10850 and ATTul_0_1G15560 and ATTul_0_1G42870 and ATTul_0_1G60580 and ATTul_0_1G71310 and ATTul_0_2G14110 and ATTul_0_2G29660 and ATTul_0_3G30210 and ATTul_0_3G45920 and ATTul_0_4G28750 and AtCg00070 and AtCg00080 and AtCg00220 and AtCg00300 and AtCg00550 and AtCg00560 and AtCg00570 and AtCg00580 and AtCg00690 and AtCg00700 | -
photosystem II | 2 H2O, water [chloroplast] + 4 H+, proton [chloroplast] + 4 Photon [chloroplast] + 2 Plastoquinone-9 [chloroplast] + 0.00585607 prot_G00237 [chloroplast] + 0.0043989 prot_G00266 [chloroplast] + 0.00847227 prot_G00352 [chloroplast] + 0.00851752 prot_G00360 [chloroplast] + 0.00411388 prot_G00580 [chloroplast] + 0.00354605 prot_G00643 [chloroplast] + 0.00334461 prot_G00708 [chloroplast] + 0.0106049 prot_G00787 [chloroplast] + 0.00721216 prot_G01189 [chloroplast] + 0.0118793 prot_G01579 [chloroplast] + 0.0033811 prot_G01591 [chloroplast] + 0.011988 prot_G01631 [chloroplast] + 0.0254697 prot_G01636 [chloroplast] + 0.0170967 prot_G01665 [chloroplast] + 0.00342562 prot_P56779 [chloroplast] + 0.00150243 prot_P56781 [chloroplast] + 0.0025454 prot_P56782 [chloroplast] + 0.00239724 prot_P56790 [chloroplast] + 0.00163125 prot_P60129 [chloroplast] + 0.00139477 prot_P61839 [chloroplast] + 0.00161446 prot_P62095 [chloroplast] + 0.00152104 prot_P62100 [chloroplast] + 0.00138054 prot_P62109 [chloroplast] + 0.00172321 prot_P62113 [chloroplast] → O2, oxygen [chloroplast] + 4 H+, proton [thylakoidLumen] + 2 Plastoquinol-9 [chloroplast] | several | 1.10.3.9 | ATTul_0_CG10090 and ATTul_0_CG10260 and ATTul_0_CG10600 and ATTul_0_CG10660 and ATTul_0_CG10850 and ATTul_0_1G15560 and ATTul_0_1G42870 and ATTul_0_1G60580 and ATTul_0_1G71310 and ATTul_0_2G14110 and ATTul_0_2G29660 and ATTul_0_3G30210 and ATTul_0_3G45920 and ATTul_0_4G28750 and AtCg00070 and AtCg00080 and AtCg00220 and AtCg00300 and AtCg00550 and AtCg00560 and AtCg00570 and AtCg00580 and AtCg00690 and AtCg00700 | -
photosystem II | 2 H2O, water [chloroplast] + 4 H+, proton [chloroplast] + 4 Photon [chloroplast] + 2 Plastoquinone-9 [chloroplast] + 0.00585607 prot_G00237 [chloroplast] + 0.0043989 prot_G00266 [chloroplast] + 0.00847227 prot_G00352 [chloroplast] + 0.00851752 prot_G00360 [chloroplast] + 0.00411388 prot_G00580 [chloroplast] + 0.00354605 prot_G00643 [chloroplast] + 0.00334461 prot_G00708 [chloroplast] + 0.0106049 prot_G00787 [chloroplast] + 0.00721216 prot_G01189 [chloroplast] + 0.0118793 prot_G01579 [chloroplast] + 0.011988 prot_G01631 [chloroplast] + 0.0254697 prot_G01636 [chloroplast] + 0.0033811 prot_G01646 [chloroplast] + 0.0170967 prot_G01648 [chloroplast] + 0.00342562 prot_P56779 [chloroplast] + 0.00150243 prot_P56781 [chloroplast] + 0.0025454 prot_P56782 [chloroplast] + 0.00239724 prot_P56790 [chloroplast] + 0.00163125 prot_P60129 [chloroplast] + 0.00139477 prot_P61839 [chloroplast] + 0.00161446 prot_P62095 [chloroplast] + 0.00152104 prot_P62100 [chloroplast] + 0.00138054 prot_P62109 [chloroplast] + 0.00172321 prot_P62113 [chloroplast] → O2, oxygen [chloroplast] + 4 H+, proton [thylakoidLumen] + 2 Plastoquinol-9 [chloroplast] | several | 1.10.3.9 | ATTul_0_CG10090 and ATTul_0_CG10260 and ATTul_0_CG10590 and ATTul_0_CG10670 and ATTul_0_CG10850 and ATTul_0_1G15560 and ATTul_0_1G42870 and ATTul_0_1G60580 and ATTul_0_1G71310 and ATTul_0_2G14110 and ATTul_0_2G29660 and ATTul_0_3G30210 and ATTul_0_3G45920 and ATTul_0_4G28750 and AtCg00070 and AtCg00080 and AtCg00220 and AtCg00300 and AtCg00550 and AtCg00560 and AtCg00570 and AtCg00580 and AtCg00690 and AtCg00700 | -
photosystem II | 2 H2O, water [chloroplast] + 4 H+, proton [chloroplast] + 4 Photon [chloroplast] + 2 Plastoquinone-9 [chloroplast] + 0.00585607 prot_G00237 [chloroplast] + 0.0043989 prot_G00266 [chloroplast] + 0.00847227 prot_G00352 [chloroplast] + 0.00851752 prot_G00360 [chloroplast] + 0.00411388 prot_G00580 [chloroplast] + 0.00354605 prot_G00643 [chloroplast] + 0.00334461 prot_G00708 [chloroplast] + 0.0106049 prot_G00787 [chloroplast] + 0.00721216 prot_G01189 [chloroplast] + 0.0254697 prot_G01577 [chloroplast] + 0.0118793 prot_G01579 [chloroplast] + 0.011988 prot_G01631 [chloroplast] + 0.0033811 prot_G01646 [chloroplast] + 0.0170967 prot_G01665 [chloroplast] + 0.00342562 prot_P56779 [chloroplast] + 0.00150243 prot_P56781 [chloroplast] + 0.0025454 prot_P56782 [chloroplast] + 0.00239724 prot_P56790 [chloroplast] + 0.00163125 prot_P60129 [chloroplast] + 0.00139477 prot_P61839 [chloroplast] + 0.00161446 prot_P62095 [chloroplast] + 0.00152104 prot_P62100 [chloroplast] + 0.00138054 prot_P62109 [chloroplast] + 0.00172321 prot_P62113 [chloroplast] → O2, oxygen [chloroplast] + 4 H+, proton [thylakoidLumen] + 2 Plastoquinol-9 [chloroplast] | several | 1.10.3.9 | ATTul_0_CG10090 and ATTul_0_CG10180 and ATTul_0_CG10660 and ATTul_0_CG10670 and ATTul_0_CG10850 and ATTul_0_1G15560 and ATTul_0_1G42870 and ATTul_0_1G60580 and ATTul_0_1G71310 and ATTul_0_2G14110 and ATTul_0_2G29660 and ATTul_0_3G30210 and ATTul_0_3G45920 and ATTul_0_4G28750 and AtCg00070 and AtCg00080 and AtCg00220 and AtCg00300 and AtCg00550 and AtCg00560 and AtCg00570 and AtCg00580 and AtCg00690 and AtCg00700 | -
photosystem II | 2 H2O, water [chloroplast] + 4 H+, proton [chloroplast] + 4 Photon [chloroplast] + 2 Plastoquinone-9 [chloroplast] + 0.00585607 prot_G00237 [chloroplast] + 0.0043989 prot_G00266 [chloroplast] + 0.00847227 prot_G00352 [chloroplast] + 0.00851752 prot_G00360 [chloroplast] + 0.00411388 prot_G00580 [chloroplast] + 0.00354605 prot_G00643 [chloroplast] + 0.00334461 prot_G00708 [chloroplast] + 0.0106049 prot_G00787 [chloroplast] + 0.00721216 prot_G01189 [chloroplast] + 0.0118793 prot_G01579 [chloroplast] + 0.0033811 prot_G01591 [chloroplast] + 0.0254697 prot_G01604 [chloroplast] + 0.011988 prot_G01631 [chloroplast] + 0.00878283 prot_G01652 [chloroplast] + 0.00342562 prot_P56779 [chloroplast] + 0.00150243 prot_P56781 [chloroplast] + 0.0025454 prot_P56782 [chloroplast] + 0.00239724 prot_P56790 [chloroplast] + 0.00163125 prot_P60129 [chloroplast] + 0.00139477 prot_P61839 [chloroplast] + 0.00161446 prot_P62095 [chloroplast] + 0.00152104 prot_P62100 [chloroplast] + 0.00138054 prot_P62109 [chloroplast] + 0.00172321 prot_P62113 [chloroplast] → O2, oxygen [chloroplast] + 4 H+, proton [thylakoidLumen] + 2 Plastoquinol-9 [chloroplast] | several | 1.10.3.9 | ATTul_0_CG10090 and ATTul_0_CG10360 and ATTul_0_CG10500 and ATTul_0_CG10600 and ATTul_0_CG10850 and ATTul_0_1G15560 and ATTul_0_1G42870 and ATTul_0_1G60580 and ATTul_0_1G71310 and ATTul_0_2G14110 and ATTul_0_2G29660 and ATTul_0_3G30210 and ATTul_0_3G45920 and ATTul_0_4G28750 and AtCg00070 and AtCg00080 and AtCg00220 and AtCg00300 and AtCg00550 and AtCg00560 and AtCg00570 and AtCg00580 and AtCg00690 and AtCg00700 | -
photosystem II | 2 H2O, water [chloroplast] + 4 H+, proton [chloroplast] + 4 Photon [chloroplast] + 2 Plastoquinone-9 [chloroplast] + 0.00585607 prot_G00237 [chloroplast] + 0.0043989 prot_G00266 [chloroplast] + 0.00847227 prot_G00352 [chloroplast] + 0.00851752 prot_G00360 [chloroplast] + 0.00411388 prot_G00580 [chloroplast] + 0.00354605 prot_G00643 [chloroplast] + 0.00334461 prot_G00708 [chloroplast] + 0.0106049 prot_G00787 [chloroplast] + 0.00721216 prot_G01189 [chloroplast] + 0.0118793 prot_G01579 [chloroplast] + 0.0033811 prot_G01591 [chloroplast] + 0.011988 prot_G01631 [chloroplast] + 0.0254697 prot_G01636 [chloroplast] + 0.0170967 prot_G01648 [chloroplast] + 0.00342562 prot_P56779 [chloroplast] + 0.00150243 prot_P56781 [chloroplast] + 0.0025454 prot_P56782 [chloroplast] + 0.00239724 prot_P56790 [chloroplast] + 0.00163125 prot_P60129 [chloroplast] + 0.00139477 prot_P61839 [chloroplast] + 0.00161446 prot_P62095 [chloroplast] + 0.00152104 prot_P62100 [chloroplast] + 0.00138054 prot_P62109 [chloroplast] + 0.00172321 prot_P62113 [chloroplast] → O2, oxygen [chloroplast] + 4 H+, proton [thylakoidLumen] + 2 Plastoquinol-9 [chloroplast] | several | 1.10.3.9 | ATTul_0_CG10090 and ATTul_0_CG10260 and ATTul_0_CG10590 and ATTul_0_CG10600 and ATTul_0_CG10850 and ATTul_0_1G15560 and ATTul_0_1G42870 and ATTul_0_1G60580 and ATTul_0_1G71310 and ATTul_0_2G14110 and ATTul_0_2G29660 and ATTul_0_3G30210 and ATTul_0_3G45920 and ATTul_0_4G28750 and AtCg00070 and AtCg00080 and AtCg00220 and AtCg00300 and AtCg00550 and AtCg00560 and AtCg00570 and AtCg00580 and AtCg00690 and AtCg00700 | -
photosystem II | 2 H2O, water [chloroplast] + 4 H+, proton [chloroplast] + 4 Photon [chloroplast] + 2 Plastoquinone-9 [chloroplast] + 0.00585607 prot_G00237 [chloroplast] + 0.0043989 prot_G00266 [chloroplast] + 0.00847227 prot_G00352 [chloroplast] + 0.00851752 prot_G00360 [chloroplast] + 0.00411388 prot_G00580 [chloroplast] + 0.00354605 prot_G00643 [chloroplast] + 0.00334461 prot_G00708 [chloroplast] + 0.0106049 prot_G00787 [chloroplast] + 0.00721216 prot_G01189 [chloroplast] + 0.0254697 prot_G01577 [chloroplast] + 0.0118793 prot_G01579 [chloroplast] + 0.0033811 prot_G01591 [chloroplast] + 0.011988 prot_G01631 [chloroplast] + 0.0170967 prot_G01665 [chloroplast] + 0.00342562 prot_P56779 [chloroplast] + 0.00150243 prot_P56781 [chloroplast] + 0.0025454 prot_P56782 [chloroplast] + 0.00239724 prot_P56790 [chloroplast] + 0.00163125 prot_P60129 [chloroplast] + 0.00139477 prot_P61839 [chloroplast] + 0.00161446 prot_P62095 [chloroplast] + 0.00152104 prot_P62100 [chloroplast] + 0.00138054 prot_P62109 [chloroplast] + 0.00172321 prot_P62113 [chloroplast] → O2, oxygen [chloroplast] + 4 H+, proton [thylakoidLumen] + 2 Plastoquinol-9 [chloroplast] | several | 1.10.3.9 | ATTul_0_CG10090 and ATTul_0_CG10180 and ATTul_0_CG10600 and ATTul_0_CG10660 and ATTul_0_CG10850 and ATTul_0_1G15560 and ATTul_0_1G42870 and ATTul_0_1G60580 and ATTul_0_1G71310 and ATTul_0_2G14110 and ATTul_0_2G29660 and ATTul_0_3G30210 and ATTul_0_3G45920 and ATTul_0_4G28750 and AtCg00070 and AtCg00080 and AtCg00220 and AtCg00300 and AtCg00550 and AtCg00560 and AtCg00570 and AtCg00580 and AtCg00690 and AtCg00700 | -
photosystem II | 2 H2O, water [chloroplast] + 4 H+, proton [chloroplast] + 4 Photon [chloroplast] + 2 Plastoquinone-9 [chloroplast] + 0.00585607 prot_G00237 [chloroplast] + 0.0043989 prot_G00266 [chloroplast] + 0.00847227 prot_G00352 [chloroplast] + 0.00840804 prot_G00479 [chloroplast] + 0.00411388 prot_G00580 [chloroplast] + 0.00354605 prot_G00643 [chloroplast] + 0.00334461 prot_G00708 [chloroplast] + 0.00721216 prot_G01189 [chloroplast] + 0.0106338 prot_G01275 [chloroplast] + 0.0118793 prot_G01579 [chloroplast] + 0.011988 prot_G01631 [chloroplast] + 0.0254697 prot_G01636 [chloroplast] + 0.0033811 prot_G01646 [chloroplast] + 0.0170967 prot_G01665 [chloroplast] + 0.00342562 prot_P56779 [chloroplast] + 0.00150243 prot_P56781 [chloroplast] + 0.0025454 prot_P56782 [chloroplast] + 0.00239724 prot_P56790 [chloroplast] + 0.00163125 prot_P60129 [chloroplast] + 0.00139477 prot_P61839 [chloroplast] + 0.00161446 prot_P62095 [chloroplast] + 0.00152104 prot_P62100 [chloroplast] + 0.00138054 prot_P62109 [chloroplast] + 0.00172321 prot_P62113 [chloroplast] → O2, oxygen [chloroplast] + 4 H+, proton [thylakoidLumen] + 2 Plastoquinol-9 [chloroplast] | several | 1.10.3.9 | ATTul_0_CG10090 and ATTul_0_CG10260 and ATTul_0_CG10660 and ATTul_0_CG10670 and ATTul_0_CG10850 and ATTul_0_1G42870 and ATTul_0_1G60580 and ATTul_0_1G71310 and ATTul_0_2G14110 and ATTul_0_2G29660 and ATTul_0_2G29840 and ATTul_0_3G30210 and ATTul_0_4G28750 and ATTul_0_5G64820 and AtCg00070 and AtCg00080 and AtCg00220 and AtCg00300 and AtCg00550 and AtCg00560 and AtCg00570 and AtCg00580 and AtCg00690 and AtCg00700 | -
photosystem II | 2 H2O, water [chloroplast] + 4 H+, proton [chloroplast] + 4 Photon [chloroplast] + 2 Plastoquinone-9 [chloroplast] + 0.00585607 prot_G00237 [chloroplast] + 0.0043989 prot_G00266 [chloroplast] + 0.00847227 prot_G00352 [chloroplast] + 0.00840804 prot_G00479 [chloroplast] + 0.00411388 prot_G00580 [chloroplast] + 0.00354605 prot_G00643 [chloroplast] + 0.00334461 prot_G00708 [chloroplast] + 0.00721216 prot_G01189 [chloroplast] + 0.0106338 prot_G01275 [chloroplast] + 0.0033811 prot_G01591 [chloroplast] + 0.011988 prot_G01631 [chloroplast] + 0.0254697 prot_G01636 [chloroplast] + 0.0118793 prot_G01658 [chloroplast] + 0.0170967 prot_G01665 [chloroplast] + 0.00342562 prot_P56779 [chloroplast] + 0.00150243 prot_P56781 [chloroplast] + 0.0025454 prot_P56782 [chloroplast] + 0.00239724 prot_P56790 [chloroplast] + 0.00163125 prot_P60129 [chloroplast] + 0.00139477 prot_P61839 [chloroplast] + 0.00161446 prot_P62095 [chloroplast] + 0.00152104 prot_P62100 [chloroplast] + 0.00138054 prot_P62109 [chloroplast] + 0.00172321 prot_P62113 [chloroplast] → O2, oxygen [chloroplast] + 4 H+, proton [thylakoidLumen] + 2 Plastoquinol-9 [chloroplast] | several | 1.10.3.9 | ATTul_0_CG10040 and ATTul_0_CG10090 and ATTul_0_CG10260 and ATTul_0_CG10600 and ATTul_0_CG10660 and ATTul_0_1G42870 and ATTul_0_1G60580 and ATTul_0_1G71310 and ATTul_0_2G14110 and ATTul_0_2G29660 and ATTul_0_2G29840 and ATTul_0_3G30210 and ATTul_0_4G28750 and ATTul_0_5G64820 and AtCg00070 and AtCg00080 and AtCg00220 and AtCg00300 and AtCg00550 and AtCg00560 and AtCg00570 and AtCg00580 and AtCg00690 and AtCg00700 | -
photosystem II | 2 H2O, water [chloroplast] + 4 H+, proton [chloroplast] + 4 Photon [chloroplast] + 2 Plastoquinone-9 [chloroplast] + 0.00585607 prot_G00237 [chloroplast] + 0.0043989 prot_G00266 [chloroplast] + 0.00847227 prot_G00352 [chloroplast] + 0.00851752 prot_G00360 [chloroplast] + 0.00411388 prot_G00580 [chloroplast] + 0.00354605 prot_G00643 [chloroplast] + 0.00334461 prot_G00708 [chloroplast] + 0.0106049 prot_G00787 [chloroplast] + 0.00721216 prot_G01189 [chloroplast] + 0.0254697 prot_G01577 [chloroplast] + 0.0118793 prot_G01579 [chloroplast] + 0.011988 prot_G01631 [chloroplast] + 0.0033811 prot_G01646 [chloroplast] + 0.0170967 prot_G01648 [chloroplast] + 0.00342562 prot_P56779 [chloroplast] + 0.00150243 prot_P56781 [chloroplast] + 0.0025454 prot_P56782 [chloroplast] + 0.00239724 prot_P56790 [chloroplast] + 0.00163125 prot_P60129 [chloroplast] + 0.00139477 prot_P61839 [chloroplast] + 0.00161446 prot_P62095 [chloroplast] + 0.00152104 prot_P62100 [chloroplast] + 0.00138054 prot_P62109 [chloroplast] + 0.00172321 prot_P62113 [chloroplast] → O2, oxygen [chloroplast] + 4 H+, proton [thylakoidLumen] + 2 Plastoquinol-9 [chloroplast] | several | 1.10.3.9 | ATTul_0_CG10090 and ATTul_0_CG10180 and ATTul_0_CG10590 and ATTul_0_CG10670 and ATTul_0_CG10850 and ATTul_0_1G15560 and ATTul_0_1G42870 and ATTul_0_1G60580 and ATTul_0_1G71310 and ATTul_0_2G14110 and ATTul_0_2G29660 and ATTul_0_3G30210 and ATTul_0_3G45920 and ATTul_0_4G28750 and AtCg00070 and AtCg00080 and AtCg00220 and AtCg00300 and AtCg00550 and AtCg00560 and AtCg00570 and AtCg00580 and AtCg00690 and AtCg00700 | -
photosystem II | 2 H2O, water [chloroplast] + 4 H+, proton [chloroplast] + 4 Photon [chloroplast] + 2 Plastoquinone-9 [chloroplast] + 0.00585607 prot_G00237 [chloroplast] + 0.0043989 prot_G00266 [chloroplast] + 0.00847227 prot_G00352 [chloroplast] + 0.00851752 prot_G00360 [chloroplast] + 0.00411388 prot_G00580 [chloroplast] + 0.00354605 prot_G00643 [chloroplast] + 0.00334461 prot_G00708 [chloroplast] + 0.0106049 prot_G00787 [chloroplast] + 0.00721216 prot_G01189 [chloroplast] + 0.0118793 prot_G01579 [chloroplast] + 0.011988 prot_G01631 [chloroplast] + 0.0254697 prot_G01636 [chloroplast] + 0.0033811 prot_G01646 [chloroplast] + 0.00878283 prot_G01652 [chloroplast] + 0.00342562 prot_P56779 [chloroplast] + 0.00150243 prot_P56781 [chloroplast] + 0.0025454 prot_P56782 [chloroplast] + 0.00239724 prot_P56790 [chloroplast] + 0.00163125 prot_P60129 [chloroplast] + 0.00139477 prot_P61839 [chloroplast] + 0.00161446 prot_P62095 [chloroplast] + 0.00152104 prot_P62100 [chloroplast] + 0.00138054 prot_P62109 [chloroplast] + 0.00172321 prot_P62113 [chloroplast] → O2, oxygen [chloroplast] + 4 H+, proton [thylakoidLumen] + 2 Plastoquinol-9 [chloroplast] | several | 1.10.3.9 | ATTul_0_CG10090 and ATTul_0_CG10260 and ATTul_0_CG10500 and ATTul_0_CG10670 and ATTul_0_CG10850 and ATTul_0_1G15560 and ATTul_0_1G42870 and ATTul_0_1G60580 and ATTul_0_1G71310 and ATTul_0_2G14110 and ATTul_0_2G29660 and ATTul_0_3G30210 and ATTul_0_3G45920 and ATTul_0_4G28750 and AtCg00070 and AtCg00080 and AtCg00220 and AtCg00300 and AtCg00550 and AtCg00560 and AtCg00570 and AtCg00580 and AtCg00690 and AtCg00700 | -
photosystem II | 2 H2O, water [chloroplast] + 4 H+, proton [chloroplast] + 4 Photon [chloroplast] + 2 Plastoquinone-9 [chloroplast] + 0.00585607 prot_G00237 [chloroplast] + 0.0043989 prot_G00266 [chloroplast] + 0.00847227 prot_G00352 [chloroplast] + 0.00851752 prot_G00360 [chloroplast] + 0.00411388 prot_G00580 [chloroplast] + 0.00354605 prot_G00643 [chloroplast] + 0.00334461 prot_G00708 [chloroplast] + 0.0106049 prot_G00787 [chloroplast] + 0.00721216 prot_G01189 [chloroplast] + 0.0118793 prot_G01579 [chloroplast] + 0.011988 prot_G01631 [chloroplast] + 0.0033811 prot_G01646 [chloroplast] + 0.0115804 prot_G01647 [chloroplast] + 0.0170967 prot_G01665 [chloroplast] + 0.00342562 prot_P56779 [chloroplast] + 0.00150243 prot_P56781 [chloroplast] + 0.0025454 prot_P56782 [chloroplast] + 0.00239724 prot_P56790 [chloroplast] + 0.00163125 prot_P60129 [chloroplast] + 0.00139477 prot_P61839 [chloroplast] + 0.00161446 prot_P62095 [chloroplast] + 0.00152104 prot_P62100 [chloroplast] + 0.00138054 prot_P62109 [chloroplast] + 0.00172321 prot_P62113 [chloroplast] → O2, oxygen [chloroplast] + 4 H+, proton [thylakoidLumen] + 2 Plastoquinol-9 [chloroplast] | several | 1.10.3.9 | ATTul_0_CG10090 and ATTul_0_CG10100 and ATTul_0_CG10660 and ATTul_0_CG10670 and ATTul_0_CG10850 and ATTul_0_1G15560 and ATTul_0_1G42870 and ATTul_0_1G60580 and ATTul_0_1G71310 and ATTul_0_2G14110 and ATTul_0_2G29660 and ATTul_0_3G30210 and ATTul_0_3G45920 and ATTul_0_4G28750 and AtCg00070 and AtCg00080 and AtCg00220 and AtCg00300 and AtCg00550 and AtCg00560 and AtCg00570 and AtCg00580 and AtCg00690 and AtCg00700 | -
photosystem II | 2 H2O, water [chloroplast] + 4 H+, proton [chloroplast] + 4 Photon [chloroplast] + 2 Plastoquinone-9 [chloroplast] + 0.00585607 prot_G00237 [chloroplast] + 0.0043989 prot_G00266 [chloroplast] + 0.00847227 prot_G00352 [chloroplast] + 0.00851752 prot_G00360 [chloroplast] + 0.00411388 prot_G00580 [chloroplast] + 0.00354605 prot_G00643 [chloroplast] + 0.00334461 prot_G00708 [chloroplast] + 0.0106049 prot_G00787 [chloroplast] + 0.00721216 prot_G01189 [chloroplast] + 0.0254697 prot_G01577 [chloroplast] + 0.0118793 prot_G01579 [chloroplast] + 0.0033811 prot_G01591 [chloroplast] + 0.011988 prot_G01631 [chloroplast] + 0.0170967 prot_G01648 [chloroplast] + 0.00342562 prot_P56779 [chloroplast] + 0.00150243 prot_P56781 [chloroplast] + 0.0025454 prot_P56782 [chloroplast] + 0.00239724 prot_P56790 [chloroplast] + 0.00163125 prot_P60129 [chloroplast] + 0.00139477 prot_P61839 [chloroplast] + 0.00161446 prot_P62095 [chloroplast] + 0.00152104 prot_P62100 [chloroplast] + 0.00138054 prot_P62109 [chloroplast] + 0.00172321 prot_P62113 [chloroplast] → O2, oxygen [chloroplast] + 4 H+, proton [thylakoidLumen] + 2 Plastoquinol-9 [chloroplast] | several | 1.10.3.9 | ATTul_0_CG10090 and ATTul_0_CG10180 and ATTul_0_CG10590 and ATTul_0_CG10600 and ATTul_0_CG10850 and ATTul_0_1G15560 and ATTul_0_1G42870 and ATTul_0_1G60580 and ATTul_0_1G71310 and ATTul_0_2G14110 and ATTul_0_2G29660 and ATTul_0_3G30210 and ATTul_0_3G45920 and ATTul_0_4G28750 and AtCg00070 and AtCg00080 and AtCg00220 and AtCg00300 and AtCg00550 and AtCg00560 and AtCg00570 and AtCg00580 and AtCg00690 and AtCg00700 | -

Subsystem: Lightreactions